# Cardiolipin Biosynthesis CL(18:1(9Z)/18:4(6Z,9Z,12Z,15Z)/16:1(9Z)/16:0) (SMP0214974, PW216667)

Organism: Homo sapiens
Category: Metabolite Pathway / Metabolic

## Reactions among these elements
1. Dihydroxyacetone phosphate + NADH => Glycerol 3-phosphate + NAD; catalysed by Glycerol-3-phosphate dehydrogenase [NAD(+)], cytoplasmic (GPD1)
2. Oleoyl-CoA + Glycerol 3-phosphate => Coenzyme A + LysoPA(18:1(9Z)/0:0); catalysed by Glycerol-3-phosphate acyltransferase (GPAM), glycerol-3-phosphate acyltransferase
3. LysoPA(18:1(9Z)/0:0) + Stearidonoyl-CoA => Coenzyme A + PA(18:1(9Z)/18:4(6Z,9Z,12Z,15Z)); catalysed by 1-Acyl-sn-glycerol-3-phosphate acyltransferase epsilon

## Proteins
Glycerol-3-phosphate dehydrogenase [NAD(+)], cytoplasmic (GPD1, P21695); 1-Acyl-sn-glycerol-3-phosphate acyltransferase epsilon (AGPAT5, Q9NUQ2); Phosphatidate cytidylyltransferase 2 (CDS2, O95674); CDP-diacylglycerol--glycerol-3-phosphate 3-phosphatidyltransferase, mitochondrial (PGS1, Q32NB8); Phosphatidylglycerophosphatase and protein-tyrosine phosphatase 1 (PTPMT1, Q8WUK0); Cardiolipin synthase (CRLS1, Q9UJA2); Glycerol-3-phosphate acyltransferase

## Genes in the diagram
GPAM

## Metabolites
CDP-DG(16:1(9Z)/16:0); Coenzyme A; Cytidine monophosphate; Cytidine triphosphate; Dihydroxyacetone phosphate; Glycerol 3-phosphate; Hydrogen Ion; LysoPA(18:1(9Z)/0:0); NAD; NADH; Oleoyl-CoA; PA(18:1(9Z)/18:4(6Z,9Z,12Z,15Z)); PG(16:0/16:0); Phosphate; Pyrophosphate; Stearidonoyl-CoA; Water

## Description
Cardiolipin (CL) is an important component of the inner mitochondrial membrane where it constitutes about 20% of the total lipid composition. It is essential for the optimal function of numerous enzymes that are involved in mitochondrial energy metabolism (Wikipedia). Cardiolipin biosynthesis occurs mainly in the mitochondria, but there also exists an alternative synthesis route for CDP-diacylglycerol that takes place in the endoplasmic reticulum. This second route may supplement this pathway. All membrane-localized enzymes are coloured dark green in the image. First, dihydroxyacetone phosphate (or glycerone phosphate) from glycolysis is used by the cytosolic enzyme glycerol-3-phosphate dehydrogenase [NAD(+)] to synthesize sn-glycerol 3-phosphate. Second, the mitochondrial outer membrane enzyme glycerol-3-phosphate acyltransferase esterifies an acyl-group to the sn-1 position of sn-glycerol 3-phosphate to form 1-acyl-sn-glycerol 3-phosphate (lysophosphatidic acid or LPA). Third, the enzyme 1-acyl-sn-glycerol-3-phosphate acyltransferase converts LPA into phosphatidic acid (PA or 1,2-diacyl-sn-glycerol 3-phosphate) by esterifying an acyl-group to the sn-2 position of the glycerol backbone. PA is then transferred to the inner mitochondrial membrane to continue cardiolipin synthesis. Fourth, magnesium-dependent phosphatidate cytidylyltransferase catalyzes the conversion of PA into CDP-diacylglycerol. Fifth, CDP-diacylglycerol--glycerol-3-phosphate 3-phosphatidyltransferase synthesizes phosphatidylglycerophosphate (PGP). Sixth, phosphatidylglycerophosphatase and protein-tyrosine phosphatase dephosphorylates PGP to form phosphatidylglycerol (PG). Last, cardiolipin synthase catalyzes the synthesis of cardiolipin by transferring a phosphatidyl group from a second CDP-diacylglycerol to PG. It requires a divalent metal cation cofactor.

## References
PMID 16678169, PMID 21173190, PMID 22409430, PMID 16460752, PMID 24549054, PMID 7772607, PMID 14702039, PMID 17974005